Path2Models BMID000000141634: Purine metabolism
Organism: Shewanella baltica (strain OS155 / ATCC BAA-1091)
94 reactions and 126 genes.
The model assigns no subsystems; reactions are grouped by the KEGG pathway of their KEGG reaction, so a group may be only a fragment of its pathway. Arrows are two-way because the pipeline did not curate directions.

- pyruvate + ATP <=> H(+) + ADP + phosphoenolpyruvate in the intracellular. ATP:pyruvate 2-O-phosphotransferase (EC 2.7.1.40), encoded by Sbal_2243 or Sbal_4529 or Sbal_2389 or Sbal_2488 or MetaCyc_GCTA_2288_MONOMER.
- H(+) + pyruvate + GTP <=> H(+) + GDP(2-) + phosphoenolpyruvate in the intracellular. GTP:pyruvate 2-O-phosphotransferase (EC 2.7.1.40), encoded by Sbal_2243 or Sbal_4529 or Sbal_2389.
- thioredoxin + GDP(2-) <=> thioredoxin disulfide + H2O + dGDP in the intracellular. 2'-Deoxyguanosine 5'-diphosphate:oxidized-thioredoxin 2'-oxidoreductase (EC 1.17.4.1), encoded by Sbal_2058 or Sbal_2059.
- dGDP + ADP <=> ATP + dGMP(2-) in the intracellular. ATP:dGMP phosphotransferase (EC 2.7.4.12, 2.7.4.8), encoded by Sbal_0355.
- H2O + dGMP(2-) <=> 2'-deoxyguanosine + phosphate in the intracellular. 2'-Deoxyguanosine 5'-monophosphate phosphohydrolase (EC 3.1.3.2, 3.1.3.31, 3.1.3.5, 3.1.3.6, 3.6.1.11), encoded by Sbal_2236 or Sbal_2583 or Sbal_2995 or Sbal_3122 or Sbal_4522.
- guanine + 2-deoxy-alpha-D-ribose 1-phosphate(2-) <=> 2'-deoxyguanosine + phosphate in the intracellular. Deoxyguanosine:orthophosphate ribosyltransferase (EC 2.4.2.1, 2.4.2.4), encoded by Sbal_3224.
- H2O + dGTP(3-) <=> H(+) + triphosphate(4-) + 2'-deoxyguanosine in the intracellular. dGTP triphosphohydrolase (EC 3.1.5.1), encoded by Sbal_2237 or Sbal_4523.
- H(+) + dGMP(2-) + ADP <=> ATP + 2'-deoxyguanosine in the intracellular. ATP:deoxyguanosine 5'-phosphotransferase (EC 2.7.1.113, 2.7.1.74), encoded by Sbal_2236 or Sbal_2583 or Sbal_2995 or Sbal_3122 or Sbal_4522.
- H2O + dGTP(3-) <=> H(+) + diphosphate(3-) + dGMP(2-) in the intracellular. 2'-Deoxyguanosine 5'-triphosphate diphosphohydrolase (EC 3.5.4.25, 3.6.1.-, 3.6.1.19, 3.6.1.23, 3.6.1.55, 3.6.1.56), encoded by Sbal_3030.
- H2O + L-glutamine zwitterion + 5-phosphoribosyl diphosphate <=> diphosphate(3-) + 5-phosphonato-D-ribosylaminium(1-) + L-glutamate in the intracellular. 5-phosphoribosylamine:diphosphate phospho-alpha-D-ribosyltransferase (glutamate-amidating) (EC 2.4.2.14), encoded by Sbal_2738 or MetaCyc_GCTA_2809_MONOMER.
- H2O + 5'-xanthylate(2-) + ATP + L-glutamine zwitterion <=> 2 H(+) + diphosphate(3-) + GMP(3-) + AMP + L-glutamate in the intracellular. Xanthosine-5'-phosphate:L-glutamine amido-ligase (AMP-forming) (EC 6.3.4.1, 6.3.5.2), encoded by Sbal_2983 or MetaCyc_GCTA_2357_MONOMER or MetaCyc_GCTA_3069_MONOMER.
- H2O + ATP + L-glutamine zwitterion + N(2)-formyl-N(1)-(5-phospho-D-ribosyl)glycinamide(2-) <=> H(+) + 2-(Formamido)-N1-(5-prime-phosphoribosyl)acetamidine + ADP + L-glutamate + phosphate in the intracellular. 5'-Phosphoribosylformylglycinamide:L-glutamine amido-ligase (ADP-forming) (EC 6.3.5.3), encoded by Sbal_2980 or MetaCyc_GCTA_3066_MONOMER.
- H(+) + ATP + 2-(Formamido)-N1-(5-prime-phosphoribosyl)acetamidine <=> H(+) + 5-amino-1-(5-phosphonato-D-ribosyl)imidazol-3-ium + ADP + phosphate in the intracellular. 2-(Formamido)-N1-(5-phosphoribosyl)acetamidine cyclo-ligase (ADP-forming) (EC 6.3.3.1), encoded by Sbal_1735 or MetaCyc_GCTA_1764_MONOMER.
- 2 H(+) + 5-carboxylatoamino-1-(5-O-phosphonato-D-ribosyl)imidazole(3-) + ADP + phosphate <=> ATP + 5-amino-1-(5-phosphonato-D-ribosyl)imidazol-3-ium + bicarbonate in the intracellular. 5-amino-1-(5-phospho-D-ribosyl)imidazole:carbon-dioxide ligase (ADP-forming) (EC 6.3.4.18), encoded by Sbal_1035 or MetaCyc_GCTA_1059_MONOMER.
- 2 H(+) + 5-amino-1-(5-phosphonato-D-ribosyl)imidazole-4-carboxylate <=> CO(2) + 5-amino-1-(5-phosphonato-D-ribosyl)imidazol-3-ium in the intracellular. 1-(5-phospho-D-ribosyl)-5-amino-4-imidazolecarboxylate carboxy-lyase (EC 4.1.1.21), encoded by MetaCyc_GCTA_1007_MONOMER or MetaCyc_GCTA_1059_MONOMER or MetaCyc_GCTA_1060_MONOMER.
- 2 H(+) + carbamoyl phosphate(2-) + ADP <=> CO(2) + NH4(+) + ATP in the intracellular. ATP:carbamate phosphotransferase (EC 2.7.2.2), no gene assigned.
- H(+) + H2O + 2'-deoxyadenosine <=> NH4(+) + 2'-deoxyinosine in the intracellular. Deoxyadenosine aminohydrolase (EC 3.5.4.17, 3.5.4.4), encoded by Sbal_0046 or MetaCyc_GCTA_49_MONOMER.
- hypoxanthine + 2-deoxy-alpha-D-ribose 1-phosphate(2-) <=> phosphate + 2'-deoxyinosine in the intracellular. Deoxyinosine:orthophosphate ribosyltransferase (EC 2.4.2.1, 2.4.2.4), encoded by Sbal_3224.
- H(+) + H2O + adenosine <=> NH4(+) + inosine in the intracellular. Adenosine aminohydrolase (EC 3.5.4.4), encoded by Sbal_0046 or MetaCyc_GCTA_49_MONOMER.
- H(+) + IMP(2-) + ADP <=> ATP + inosine in the intracellular. ATP:inosine 5'-phosphotransferase (EC 2.7.1.73), encoded by Sbal_2544 or MetaCyc_GCTA_2597_MONOMER.
- inosine + phosphate <=> IMP(2-) + H2O in the intracellular. Inosine 5'-monophosphate phosphohydrolase (EC 3.1.3.1, 3.1.3.31, 3.1.3.5), encoded by Sbal_2236 or Sbal_2583 or Sbal_2995 or Sbal_3122 or Sbal_4522.
- H(+) + IMP(2-) + L-aspartate(1-) + GTP <=> 2 H(+) + GDP(2-) + N(6)-(1,2-dicarboxylatoethyl)-AMP(4-) + phosphate in the intracellular. IMP:L-aspartate ligase (GDP-forming) (EC 6.3.4.4), encoded by Sbal_3193 or Sbal_3649 or MetaCyc_GCTA_3290_MONOMER or MetaCyc_GCTA_3761_MONOMER.
- AMP + fumarate(2-) <=> N(6)-(1,2-dicarboxylatoethyl)-AMP(4-) in the intracellular. N6-(1,2-dicarboxyethyl)AMP AMP-lyase (fumarate-forming) (EC 4.3.2.2), encoded by Sbal_2480 or MetaCyc_GCTA_2532_MONOMER.
- H(+) + GMP(3-) + ATP <=> GDP(2-) + ADP in the intracellular. ATP:GMP phosphotransferase (EC 2.7.4.8), encoded by Sbal_0355 or MetaCyc_GCTA_362_MONOMER.
- A 3'-phosphopolynucleotide + phosphate <=> GDP(2-) + A 3'-phosphopolynucleotide in the intracellular. polyribonucleotide:phosphate guanylyltransferase (EC 2.7.7.8), encoded by Sbal_3234.
- A 3'-phosphopolynucleotide + phosphate <=> A 3'-phosphopolynucleotide + ADP in the intracellular. polyribonucleotide:phosphate adenylyltransferase (EC 2.7.7.8), encoded by Sbal_3234.
- ATP + A 3'-phosphopolynucleotide <=> diphosphate(3-) + A 3'-phosphopolynucleotide in the intracellular. ATP:polynucleotide adenylyltransferase (EC 2.7.7.19, 2.7.7.48, 2.7.7.6), encoded by Sbal_0354 or Sbal_4145 or Sbal_4463 or Sbal_4464.
- A 3'-phosphopolynucleotide + GTP <=> diphosphate(3-) + A 3'-phosphopolynucleotide in the intracellular. GTP:RNA guanylyltransferase (DNA-directed) (EC 2.7.7.48, 2.7.7.6), encoded by Sbal_0354 or Sbal_4145 or Sbal_4463 or Sbal_4464.
- ATP <=> diphosphate(3-) + 3',5'-cyclic AMP(1-) in the intracellular. ATP diphosphate-lyase (cyclizing; 3',5'-cyclic-AMP-forming) (EC 4.6.1.1), encoded by Sbal_1182 or Sbal_3461 or MetaCyc_GCTA_3561_MONOMER or MetaCyc_GCTA_3568_MONOMER.
- diphosphate(3-) + DNA <=> dATP + DNA in the intracellular. Deoxyadenosine 5'-triphosphate:DNA deoxynucleotidyltransferase (DNA-directed) (EC 2.7.7.7), encoded by Sbal_0002 or Sbal_0053 or Sbal_1465 or Sbal_2000 or Sbal_2355 or Sbal_2458 or Sbal_2574 or Sbal_2636 or Sbal_3111 or Sbal_3271.
- thioredoxin + ATP <=> thioredoxin disulfide + H2O + dATP in the intracellular. 2'-Deoxyadenosine 5'-triphosphate:oxydized-thioredoxin 2'-oxidoreductase (EC 1.17.4.2), encoded by Sbal_1665.
- ATP + dADP <=> dATP + ADP in the intracellular. ATP:dADP phosphotransferase (EC 2.7.4.6), encoded by Sbal_2389 or Sbal_2243 or Sbal_4529 or MetaCyc_GCTA_2441_MONOMER.
- pyruvate + dATP <=> H(+) + dADP + phosphoenolpyruvate in the intracellular. dATP:pyruvate 2-O-phosphotransferase (EC 2.7.1.40), encoded by Sbal_2243 or Sbal_4529 or Sbal_2389.
- thioredoxin + ADP <=> thioredoxin disulfide + H2O + dADP in the intracellular. 2'-Deoxyadenosine 5'-diphosphate:oxidized-thioredoxin 2'-oxidoreductase (EC 1.17.4.1), encoded by Sbal_2058 or Sbal_2059 or MetaCyc_GCTA_2097_MONOMER or MetaCyc_GCTA_2098_MONOMER.
- dADP + ADP <=> ATP + dAMP in the intracellular. ATP:dAMP phosphotransferase (EC 2.7.4.11, 2.7.4.3), encoded by Sbal_2546.
- H2O + dAMP <=> 2'-deoxyadenosine + phosphate in the intracellular. 2'-Deoxyadenosine 5'-monophosphate phosphohydrolase (EC 3.1.3.5), encoded by Sbal_2236 or Sbal_2583 or Sbal_2995 or Sbal_3122 or Sbal_4522.
- adenine + 2-deoxy-alpha-D-ribose 1-phosphate(2-) <=> 2'-deoxyadenosine + phosphate in the intracellular. Deoxyadenosine:orthophosphate ribosyltransferase (EC 2.4.2.1, 2.4.2.4), encoded by Sbal_3224.
- H(+) + dAMP + ADP <=> ATP + 2'-deoxyadenosine in the intracellular. ATP:deoxyadenosine 5'-phosphotransferase (EC 2.7.1.74, 2.7.1.76), encoded by Sbal_2236 or Sbal_2583 or Sbal_2995 or Sbal_3122 or Sbal_4522.
- thioredoxin + GTP <=> thioredoxin disulfide + H2O + dGTP(3-) in the intracellular. 2'-Deoxyguanosine 5'-triphosphate:oxydized-thioredoxin 2'-oxidoreductase (EC 1.17.4.2), encoded by Sbal_1665.
- H(+) + ATP + dGDP <=> dGTP(3-) + ADP in the intracellular. ATP:dGDP phosphotransferase (EC 2.7.4.6), encoded by Sbal_2389 or Sbal_2243 or Sbal_4529 or MetaCyc_GCTA_2441_MONOMER.
- diphosphate(3-) + DNA <=> dGTP(3-) + DNA in the intracellular. Deoxyguanosine 5'-triphosphate:DNA deoxynucleotidyltransferase (DNA-directed) (EC 2.7.7.7), encoded by Sbal_0002 or Sbal_0053 or Sbal_1465 or Sbal_2000 or Sbal_2355 or Sbal_2458 or Sbal_2574 or Sbal_2636 or Sbal_3111 or Sbal_3271.
- pyruvate + dGTP(3-) <=> H(+) + dGDP + phosphoenolpyruvate in the intracellular. dGTP:pyruvate 2-O-phosphotransferase (EC 2.7.1.40), encoded by Sbal_2243 or Sbal_4529 or Sbal_2389.
- adenine + 5-phosphoribosyl diphosphate <=> diphosphate(3-) + AMP in the intracellular. AMP:diphosphate phospho-D-ribosyltransferase (EC 2.4.2.7, 2.4.2.8), encoded by Sbal_2575 or MetaCyc_GCTA_2641_MONOMER.
- 2 H(+) + diphosphate(3-) + GMP(3-) + AMP <=> NH4(+) + 5'-xanthylate(2-) + ATP in the intracellular. Xanthosine-5'-phosphate:ammonia ligase (AMP-forming) (EC 6.3.4.1, 6.3.5.2), encoded by Sbal_2983 or MetaCyc_GCTA_3069_MONOMER.
- H(+) + NADH(2-) + 5'-xanthylate(2-) <=> IMP(2-) + H2O + NAD(+) in the intracellular. IMP:NAD+ oxidoreductase (EC 1.1.1.205), encoded by Sbal_2984 or MetaCyc_GCTA_3070_MONOMER.
- hypoxanthine + 5-phosphoribosyl diphosphate <=> diphosphate(3-) + IMP(2-) in the intracellular. IMP:diphosphate phospho-D-ribosyltransferase (EC 2.4.2.8), encoded by Sbal_0721 or MetaCyc_GCTA_670_MONOMER or MetaCyc_GCTA_739_MONOMER.
- H2O + ITP(3-) <=> H(+) + diphosphate(3-) + IMP(2-) in the intracellular. Inosine 5'-triphosphate pyrophosphohydrolase (EC 3.6.1.-, 3.6.1.19, 3.6.1.8), encoded by Sbal_3129 or Sbal_3030.
- IMP(2-) + H2O <=> 5-formamido-1-(5-phospho-D-ribosyl)imidazole-4-carboxamide(2-) in the intracellular. IMP 1,2-hydrolase (decyclizing) (EC 2.1.2.3, 3.5.4.10), encoded by Sbal_0420 or MetaCyc_GCTA_434_MONOMER.
- 10-formyltetrahydrofolate(2-) + 5-amino-1-(5-phospho-D-ribosyl)imidazole-4-carboxamide(2-) <=> 5-formamido-1-(5-phospho-D-ribosyl)imidazole-4-carboxamide(2-) + (6S)-5,6,7,8-tetrahydrofolate in the intracellular. 10-Formyltetrahydrofolate:5'-phosphoribosyl-5-amino-4-imidazolecarboxamide formyltransferase (EC 2.1.2.3), encoded by Sbal_0420 or Sbal_0520 or Sbal_0989 or Sbal_1734 or MetaCyc_GCTA_434_MONOMER.
- ATP + 5-amino-1-(5-phospho-D-ribosyl)imidazole-4-carboxamide(2-) + formate <=> 5-formamido-1-(5-phospho-D-ribosyl)imidazole-4-carboxamide(2-) + ADP + phosphate in the intracellular. 5-formaminoimidazole-4-carboxamide-1-beta-D-ribofuranosyl 5'-monophosphate synthetase (EC 6.3.4.-), encoded by Sbal_0420.
- H(+) + N(2)-formyl-N(1)-(5-phospho-D-ribosyl)glycinamide(2-) + (6S)-5,6,7,8-tetrahydrofolate <=> 10-formyltetrahydrofolate(2-) + N(1)-(5-phospho-D-ribosyl)glycinamide(1-) in the intracellular. 10-Formyltetrahydrofolate:5'-phosphoribosylglycinamide formyltransferase (EC 2.1.2.2), encoded by Sbal_0989 or Sbal_1734 or Sbal_0420 or Sbal_0520 or MetaCyc_GCTA_1763_MONOMER.
- H(+) + N(1)-(5-phospho-D-ribosyl)glycinamide(1-) + ADP + phosphate <=> glycine + ATP + 5-phosphonato-D-ribosylaminium(1-) in the intracellular. 5-Phospho-D-ribosylamine:glycine ligase (ADP-forming) (EC 6.3.4.13), encoded by Sbal_0419 or MetaCyc_GCTA_3045_MONOMER or MetaCyc_GCTA_433_MONOMER.
- hypoxanthine + D-ribose 5-phosphate <=> IMP(2-) + H2O in the intracellular. 5'-Inosinate phosphoribohydrolase (EC 3.2.2.12), encoded by Sbal_0721.
- 9H-xanthine + 5-phosphoribosyl diphosphate <=> diphosphate(3-) + 5'-xanthylate(2-) in the intracellular. XMP:pyrophosphate phosphoribosyltransferase (EC 2.4.2.22, 2.4.2.8), encoded by Sbal_0721.
- guanine + 5-phosphoribosyl diphosphate <=> diphosphate(3-) + GMP(3-) in the intracellular. GMP:diphosphate 5-phospho-alpha-D-ribosyltransferase (EC 2.4.2.22, 2.4.2.7, 2.4.2.8), encoded by Sbal_0721 or Sbal_2575 or MetaCyc_GCTA_670_MONOMER or MetaCyc_GCTA_739_MONOMER.
- guanosine + phosphate <=> GMP(3-) + H2O in the intracellular. Guanosine 5'-monophosphate phosphohydrolase (EC 3.1.3.1, 3.1.3.2, 3.1.3.25, 3.1.3.31, 3.1.3.5, 3.1.3.6, 3.6.1.11), encoded by Sbal_2236 or Sbal_2583 or Sbal_2995 or Sbal_3122 or Sbal_4522.
- H(+) + GMP(3-) + ADP <=> ATP + guanosine in the intracellular. ATP:guanosine 5'-phosphotransferase (EC 2.7.1.73), encoded by Sbal_2544 or MetaCyc_GCTA_2597_MONOMER.
- guanine + alpha-D-ribose 1-phosphate(2-) <=> guanosine + phosphate in the intracellular. guanosine:phosphate alpha-D-ribosyltransferase (EC 2.4.2.1, 2.4.2.15), encoded by Sbal_3224 or MetaCyc_GCTA_3164_MONOMER or MetaCyc_GCTA_3321_MONOMER.
- H2O + 3'-GMP <=> guanosine + phosphate in the intracellular. Guanosine 3'-phosphate phosphohydrolase (EC 3.1.3.6), encoded by Sbal_2630.
- H2O + GTP <=> H(+) + diphosphate(3-) + GMP(3-) in the intracellular. GTP diphosphohydrolase (diphosphate-forming) (EC 3.5.4.25, 3.6.1.19, 3.6.1.55, 3.6.1.8, 3.6.1.9), encoded by Sbal_3129 or Sbal_3030.
- H(+) + ATP + sulfate <=> diphosphate(3-) + adenosine 5'-phosphosulfate in the intracellular. ATP:sulfate adenylyltransferase (EC 2.7.7.4), encoded by Sbal_3407 or Sbal_3408 or MetaCyc_GCTA_3514_MONOMER or MetaCyc_GCTA_3515_MONOMER.
- H(+) + 3'-phosphoadenosine-5'-phosphosulfate + ADP <=> adenosine 5'-phosphosulfate + ATP in the intracellular. ATP:adenylylsulfate 3'-phosphotransferase (EC 2.7.1.25), encoded by Sbal_3405 or Sbal_1474 or Sbal_4187 or MetaCyc_GCTA_3512_MONOMER.
- H(+) + diphosphate(3-) + 5'-xanthylate(2-) <=> XTP(3-) + H2O in the intracellular. XTP pyrophosphohydrolase (EC 3.6.1.-, 3.6.1.19), encoded by Sbal_3030.
- H2O + ATP <=> H(+) + diphosphate(3-) + AMP in the intracellular. ATP diphosphohydrolase (diphosphate-forming) (EC 3.6.1.8, 6.5.1.1, 6.5.1.3), encoded by Sbal_3129.
- dITP + H2O <=> H(+) + diphosphate(3-) + dIMP in the intracellular. 2'-Deoxyinosine-5'-triphosphate pyrophosphohydrolase (EC 3.6.1.-, 3.6.1.19), encoded by Sbal_3030.
- diphosphate(3-) + 3',5'-cyclic GMP(1-) <=> GTP in the intracellular. GTP diphosphate-lyase (cyclizing; 3',5'-cyclic-GMP-forming) (EC 4.6.1.1, 4.6.1.2), encoded by Sbal_1182 or Sbal_3461.
- 5-phosphoribosyl diphosphate + 5-amino-4-imidazolecarboxyamide <=> diphosphate(3-) + 5-amino-1-(5-phospho-D-ribosyl)imidazole-4-carboxamide(2-) in the intracellular. 1-(5'-Phosphoribosyl)-5-amino-4-imidazolecarboxamide:pyrophosphate phosphoribosyltransferase (EC 2.4.2.7), encoded by Sbal_2575.
- (2S)-2-[5-amino-1-(5-O-phosphonato-beta-D-ribosyl)imidazole-4-carboxamido]succinate <=> 5-amino-1-(5-phospho-D-ribosyl)imidazole-4-carboxamide(2-) + fumarate(2-) in the intracellular. 1-(5'-Phosphoribosyl)-5-amino-4-(N-succinocarboxamide)-imidazole AMP-lyase (EC 4.3.2.2), encoded by Sbal_2480 or MetaCyc_GCTA_2532_MONOMER.
- H(+) + guanosine 3',5'-bis(diphosphate) + H2O <=> diphosphate(3-) + GDP(2-) in the intracellular. guanosine-3',5'-bis(diphosphate) 3'-diphosphohydrolase (EC 3.1.7.2), encoded by MetaCyc_GCTA_360_MONOMER.
- H(+) + GTP + ADP <=> ATP + GDP(2-) in the intracellular. ATP:GDP phosphotransferase (EC 2.7.4.6, 2.7.4.8), encoded by Sbal_2389 or Sbal_2243 or Sbal_4529 or MetaCyc_GCTA_2441_MONOMER.
- H(+) + H2O + GTP <=> H(+) + GDP(2-) + phosphate in the intracellular. GTP phosphohydrolase (EC 3.6.1.15, 3.6.1.3, 3.6.1.5, 3.6.5.-, 3.6.5.1, 3.6.5.2, 3.6.5.3, 3.6.5.4, 3.6.5.5, 3.6.5.6, 3.6.5.n1), encoded by MetaCyc_GCTA_987_MONOMER or MetaCyc_GCTA_4294_MONOMER or MetaCyc_GCTA_4705_MONOMER.
- H2O + 5'-xanthylate(2-) <=> xanthosine + phosphate in the intracellular. Xanthosine 5'-phosphate phosphohydrolase (EC 3.1.3.5), encoded by Sbal_2236 or Sbal_2583 or Sbal_2995 or Sbal_3122 or Sbal_4522 or MetaCyc_GCTA_3081_MONOMER.
- 9H-xanthine + alpha-D-ribose 1-phosphate(2-) <=> xanthosine + phosphate in the intracellular. Xanthosine:orthophosphate ribosyltransferase (EC 2.4.2.-, 2.4.2.1), encoded by Sbal_3224 or Sbal_3075 or MetaCyc_GCTA_3164_MONOMER or MetaCyc_GCTA_3321_MONOMER.
- hypoxanthine + alpha-D-ribose 1-phosphate(2-) <=> inosine + phosphate in the intracellular. inosine:phosphate alpha-D-ribosyltransferase (EC 2.4.2.1, 2.4.2.15, 2.4.2.44), encoded by Sbal_3224.
- H(+) + AMP + 5-phosphoribosyl diphosphate <=> ATP + D-ribose 5-phosphate in the intracellular. ATP:D-ribose-5-phosphate diphosphotransferase (EC 2.7.6.1), encoded by Sbal_0692 or MetaCyc_GCTA_710_MONOMER.
- alpha-D-ribose 1-phosphate(2-) <=> D-ribose 5-phosphate in the intracellular. D-Ribose 1,5-phosphomutase (EC 5.4.2.2, 5.4.2.7), encoded by Sbal_3225 or Sbal_2225 or Sbal_4511 or MetaCyc_GCTA_3322_MONOMER.
- H2O + ADP-D-ribose <=> 2 H(+) + AMP + D-ribose 5-phosphate in the intracellular. ADP-ribose ribophosphohydrolase (EC 3.6.1.-, 3.6.1.13, 3.6.1.21, 3.6.1.53), encoded by Sbal_3577 or Sbal_4188 or MetaCyc_GCTA_4319_MONOMER or MetaCyc_GCTA_3689_MONOMER.
- H(+) + (2S)-2-[5-amino-1-(5-O-phosphonato-beta-D-ribosyl)imidazole-4-carboxamido]succinate + ADP + phosphate <=> ATP + L-aspartate(1-) + 5-amino-1-(5-phosphonato-D-ribosyl)imidazole-4-carboxylate in the intracellular. 1-(5-Phosphoribosyl)-5-amino-4-carboxyimidazole:L-aspartate ligase (ADP-forming) (EC 6.3.2.6), encoded by Sbal_3785 or MetaCyc_GCTA_3897_MONOMER.
- 5-amino-1-(5-phosphonato-D-ribosyl)imidazole-4-carboxylate <=> 5-carboxylatoamino-1-(5-O-phosphonato-D-ribosyl)imidazole(3-) in the intracellular. 5-carboxyamino-1-(5-phospho-D-ribosyl)imidazole carboxymutase (EC 5.4.99.18), encoded by Sbal_1036 or MetaCyc_GCTA_1060_MONOMER.
- ATP + ADP <=> ATP + ADP in the intracellular. ATP:ADP phosphatransferase (EC 2.4.2.12, 2.7.4.6, 3.6.4.10), encoded by Sbal_2389 or Sbal_2243 or Sbal_4529.
- AMP + ATP <=> 2 ADP in the intracellular. ATP:AMP phosphotransferase (EC 2.7.4.3), encoded by Sbal_2546 or MetaCyc_GCTA_2599_MONOMER.
- H(+) + ATP + IDP <=> ITP(3-) + ADP in the intracellular. ATP:IDP phosphotransferase (EC 2.7.4.6), encoded by Sbal_2389.
- 2 H(+) + guanosine 3',5'-bis(diphosphate) + phosphate <=> H(+) + guanosine 3'-diphosphate 5'-triphosphate + H2O in the intracellular. guanosine 3'-diphosphate 5'-triphosphate 5'-phosphohydrolase (EC 3.6.1.11, 3.6.1.40), encoded by Sbal_1833 or Sbal_3927 or MetaCyc_GCTA_1870_MONOMER or MetaCyc_GCTA_4042_MONOMER.
- H(+) + AMP + guanosine 3'-diphosphate 5'-triphosphate <=> ATP + GTP in the intracellular. ATP:GTP 3'-diphosphotransferase (EC 2.7.6.5), encoded by Sbal_0353 or Sbal_3146 or MetaCyc_GCTA_360_MONOMER or MetaCyc_GCTA_3243_MONOMER.
- 2 H(+) + 2 ADP <=> P(1),P(4)-bis(5'-adenosyl) tetraphosphate(4-) + H2O in the intracellular. P1,P4-bis(5'-adenosyl)-tetraphosphate nucleotidebisphosphohydrolase (EC 3.6.1.41), encoded by Sbal_0975 or MetaCyc_GCTA_993_MONOMER.
- H2O + 2',3'-cyclic GMP <=> H(+) + 3'-GMP in the intracellular. 2',3'-Cyclic GMP 3'-nucleotidohydrolase (EC 3.1.4.16), encoded by Sbal_2630.
- H2O + 2',3'-cyclic AMP <=> H(+) + 3'-AMP in the intracellular. 2',3'-Cyclic AMP 3'-nucleotidohydrolase (EC 3.1.4.16), encoded by Sbal_2630.
- adenosine + phosphate <=> 3'-AMP + H2O in the intracellular. adenosine 3'-phosphate phosphohydrolase (EC 3.1.3.1, 3.1.3.2, 3.1.3.25, 3.1.3.31, 3.1.3.5, 3.1.3.6, 3.1.30.1, 3.1.4.16, 3.6.1.1, 3.6.1.11), encoded by Sbal_2630.
- H2O + ATP <=> H(+) + ADP + phosphate in the intracellular. ATP phosphohydrolase (EC 3.6.3.6), encoded by Sbal_3129 or MetaCyc_GCTA_1040_MONOMER or MetaCyc_GCTA_2327_MONOMER or MetaCyc_GCTA_2833_MONOMER or MetaCyc_GCTA_3345_MONOMER.
- dIDP + ATP <=> dITP + ADP in the intracellular. ATP:dIDP phosphotransferase (EC 2.7.4.6), encoded by Sbal_2389.
- H(+) + AMP + ADP <=> adenosine + ATP in the intracellular. ATP:adenosine 5'-phosphotransferase (EC 2.7.1.20, 2.7.1.74), encoded by Sbal_2236 or Sbal_2583 or Sbal_2995 or Sbal_3122 or Sbal_4522.
- adenosine + phosphate <=> AMP + H2O in the intracellular. Adenosine 5'-monophosphate phosphohydrolase (EC 3.1.3.1, 3.1.3.2, 3.1.3.31, 3.1.3.5, 3.1.3.6, 3.6.1.11, 3.6.1.5, 3.6.1.9), encoded by Sbal_2236 or Sbal_2583 or Sbal_2995 or Sbal_3122 or Sbal_4522.
- adenosine + phosphate <=> adenine + alpha-D-ribose 1-phosphate(2-) in the intracellular. Adenosine:phosphate alpha-D-ribosyltransferase (EC 2.4.2.1, 2.4.2.28), encoded by Sbal_3224.
- H2O + adenosine <=> adenine + beta-D-ribose in the intracellular. Adenosine ribohydrolase (EC 3.2.2.1, 3.2.2.7, 3.2.2.8), encoded by Sbal_3224.

Genes: Sbal_2243, Sbal_4529, Sbal_2389, Sbal_2488, MetaCyc_GCTA_2288_MONOMER, Sbal_0692, MetaCyc_GCTA_710_MONOMER, Sbal_3225, Sbal_2225, Sbal_4511, MetaCyc_GCTA_3322_MONOMER, Sbal_2058, Sbal_2059, Sbal_2738, MetaCyc_GCTA_2809_MONOMER, Sbal_0419, MetaCyc_GCTA_3045_MONOMER, MetaCyc_GCTA_433_MONOMER, Sbal_0989, Sbal_1734, Sbal_0420, Sbal_0520, MetaCyc_GCTA_1763_MONOMER, Sbal_1735, MetaCyc_GCTA_1764_MONOMER, MetaCyc_GCTA_434_MONOMER, Sbal_2480, MetaCyc_GCTA_2532_MONOMER, Sbal_3785, MetaCyc_GCTA_3897_MONOMER, Sbal_3234, Sbal_1182, Sbal_3461, MetaCyc_GCTA_3561_MONOMER, MetaCyc_GCTA_3568_MONOMER, Sbal_0354, Sbal_4145, Sbal_4463, Sbal_4464, Sbal_1665, Sbal_0002, Sbal_0053, Sbal_1465, Sbal_2000, Sbal_2355, Sbal_2458, Sbal_2574, Sbal_2636, Sbal_3111, Sbal_3271, MetaCyc_GCTA_2441_MONOMER, MetaCyc_GCTA_2097_MONOMER, MetaCyc_GCTA_2098_MONOMER, Sbal_2546, MetaCyc_GCTA_2599_MONOMER, Sbal_3193, Sbal_3649, MetaCyc_GCTA_3290_MONOMER, MetaCyc_GCTA_3761_MONOMER, Sbal_2236, Sbal_2583, Sbal_2995, Sbal_3122, Sbal_4522, Sbal_2575, MetaCyc_GCTA_2641_MONOMER, Sbal_0046, MetaCyc_GCTA_49_MONOMER, Sbal_3224, Sbal_3075, MetaCyc_GCTA_3164_MONOMER, MetaCyc_GCTA_3321_MONOMER, Sbal_2544, MetaCyc_GCTA_2597_MONOMER, Sbal_2984, MetaCyc_GCTA_3070_MONOMER, Sbal_2983, MetaCyc_GCTA_3069_MONOMER, MetaCyc_GCTA_2357_MONOMER, Sbal_0721, MetaCyc_GCTA_670_MONOMER, MetaCyc_GCTA_739_MONOMER, MetaCyc_GCTA_3081_MONOMER, Sbal_0355, MetaCyc_GCTA_362_MONOMER, Sbal_1833, Sbal_3927, MetaCyc_GCTA_1870_MONOMER, MetaCyc_GCTA_4042_MONOMER, Sbal_0353, Sbal_3146, MetaCyc_GCTA_360_MONOMER, MetaCyc_GCTA_3243_MONOMER, Sbal_0975, MetaCyc_GCTA_993_MONOMER, Sbal_3407, Sbal_3408, MetaCyc_GCTA_3514_MONOMER, MetaCyc_GCTA_3515_MONOMER, Sbal_3405, Sbal_1474, Sbal_4187, MetaCyc_GCTA_3512_MONOMER, Sbal_2980, MetaCyc_GCTA_3066_MONOMER, Sbal_3129, Sbal_3030, Sbal_2630, Sbal_2237, Sbal_4523, MetaCyc_GCTA_1040_MONOMER, MetaCyc_GCTA_2327_MONOMER, MetaCyc_GCTA_2833_MONOMER, MetaCyc_GCTA_3345_MONOMER, Sbal_3577, Sbal_4188, MetaCyc_GCTA_4319_MONOMER, MetaCyc_GCTA_3689_MONOMER, Sbal_1035, MetaCyc_GCTA_1059_MONOMER, Sbal_1036, MetaCyc_GCTA_1060_MONOMER, MetaCyc_GCTA_987_MONOMER, MetaCyc_GCTA_4294_MONOMER, MetaCyc_GCTA_4705_MONOMER, MetaCyc_GCTA_1007_MONOMER